One subsystem of AGORA2 Streptococcus mutans TCI 30, a genome-scale metabolic model of Streptococcus mutans TCI 30, version 2.01: 8 reactions and 14 genes.

1. Alanine Racemase, EC 5.1.1.1
   L-alanine <=> D-alanine  (cytosol)
   Genes: (WP_002266291.1 or KCK_RS0108160) or WP_025983469.1

2. D-alanine--D-alanine ligase (EC 6.3.2.4)
   2 D-alanine + ATP => ADP + D-Alanyl-D-alanine + H+ + phosphate  (cytosol)

3. N-Acetyl-L-Aspartate Amidohydrolase, EC 3.5.1.15
   N-acetyl-L-aspartate(2-) + H2O => Acetate + L-aspartate  (cytosol)
   Genes: KCK_RS0108115

4. Argininosuccinate Synthase, EC 6.3.4.5
   L-aspartate + ATP + L-citrulline => AMP + N(omega)-(L-Arginino)succinate + H+ + Diphosphate  (cytosol)
   Genes: KCK_RS0101475 or WP_002264885.1

5. Argininosuccinate Lyase, EC 4.3.2.1
   N(omega)-(L-Arginino)succinate <=> L-arginine + Fumarate  (cytosol)
   Genes: KCK_RS0101480 or WP_002262512.1

6. Asparagine Synthase (Glutamine-Hydrolysing), EC 6.3.5.4
   L-aspartate + ATP + L-glutamine + H2O => AMP + L-asparagine + L-glutamate + H+ + Diphosphate  (cytosol)

7. L-Asparagine Amidohydrolase / Cyanoamino Acid Metabolism / Nitrogen Metabolism Ec:3.5.1.1 Ec:3.5.1.38
   L-asparagine + H2O => L-aspartate + Ammonium  (cytosol)
   Genes: WP_002271208.1 or KCK_RS0108145

8. Aspartate Transaminase, EC 2.6.1.1
   2-Oxoglutarate + L-aspartate <=> L-glutamate + Oxaloacetate  (cytosol)
   Genes: KCK_RS0102885 or KCK_RS0105920 or WP_002278564.1 or KCK_RS0103635

Genes: WP_002266291.1, KCK_RS0108160, WP_025983469.1, KCK_RS0101480, WP_002262512.1, KCK_RS0101475, WP_002264885.1, KCK_RS0102885, KCK_RS0105920, WP_002278564.1, KCK_RS0103635, KCK_RS0108115, WP_002271208.1, KCK_RS0108145

Subsystem: Alanine and aspartate metabolism